Base excision repair - Buchnera aphidicola BCc
KEGG pathway bcc03410
Organism: Buchnera aphidicola BCc (Prokaryotes > Bacteria > Enterobacteria > Buchnera)
The steps and any description are KEGG's general ones. This genome's genes are matched to them by orthology.
Class: Genetic Information Processing > Replication and repair

## Genes
  ung (BCc_118): uracil-DNA glycosylase [K03648; EC 3.2.2.27]
  mutY (BCc_362): A/G-specific adenine glycosylase [K03575; EC 3.2.2.31]
  nfo (BCc_087): endonuclease IV [K01151; EC 3.1.21.2]
  lig (BCc_039): DNA ligase [K01972; EC 6.5.1.2]
